iECW_1372 (Elkiscoming/network-science): Murein Recycling
Organism: an organism or community that the file does not name
38 reactions and 29 genes.

1. D-alanine-D-alanine dipeptidase, EC 3.4.13.22
   H2O + D-Alanyl-D-alanine => 2 D-Alanine  (cytosol)
   Genes: ddpX [ECW_m1616]

2. Murein D,D-endopeptidase (murein3px4p) (periplasm)
   H2O + Two disacharide linked murein units, tripeptide crosslinked tetrapeptide (A2pm->D-ala) (middle of chain) => Two linked disacharide tetrapeptide and tripeptide murein units (uncrosslinked, middle of chain)  (periplasm)
   Genes: dacB [ECW_m3454] or mepA [ECW_m2517] or pbpG [ECW_m2336]

3. Murein lytic transglycosylase (murein4p3p) (periplasm)
   Two linked disacharide tetrapeptide and tripeptide murein units (uncrosslinked, middle of chain) => N-Acetyl-D-glucosamine(anhydrous)N-Acetylmuramyl-tripeptide + N-Acetyl-D-glucosamine(anhydrous)N-Acetylmuramyl-tetrapeptide  (periplasm)
   Genes: emtA [ECW_m1279] or mltF [ECW_m2786] or mltC [ECW_m3221] or slt [ECW_m4754] or mltA [ECW_m3024] or mltB [ECW_m2900]

4. N-Acetyl-D-glucosamine(anhydrous)N-Acetylmuramyl-tripeptide amidase (periplasm)
   H2O + N-Acetyl-D-glucosamine(anhydrous)N-Acetylmuramyl-tripeptide => N-Acetyl-D-glucosamine(anhydrous)N-Acetylmuramic acid + L-alanine-D-glutamate-meso-2,6-diaminoheptanedioate  (periplasm)
   Genes: amiA [ECW_m2663] or amiC [ECW_m3059] or amiB [ECW_m4531]

5. Tripeptide (LalaDgluMdap) transport via ABC system (periplasm)
   H2O [cytosol] + L-alanine-D-glutamate-meso-2,6-diaminoheptanedioate [periplasm] + ATP [cytosol] => ADP [cytosol] + H+ [cytosol] + L-alanine-D-glutamate-meso-2,6-diaminoheptanedioate [cytosol] + Phosphate [cytosol]
   Genes: mppA [ECW_m1427] and oppB [ECW_m1336] and oppC [ECW_m1337] and oppD [ECW_m1338] and oppF [ECW_m1339]

6. L-alanyl-gamma-D-glutamyl-meso-diaminopimelate hydrolase
   H2O + L-alanine-D-glutamate-meso-2,6-diaminoheptanedioate => L-alanine-D-glutamate + Meso-2,6-Diaminoheptanedioate  (cytosol)
   Genes: mpaA [ECW_m1422]

7. L-alanyl-gamma-glutamate epimerase, EC 5.1.1.20
   L-alanine-D-glutamate <=> L-alanine-L-glutamate  (cytosol)
   Genes: ycjG [ECW_m1421]

8. L-alanyl-gamma-L-glutamate peptidase, EC 3.4.13.18
   L-alanine-L-glutamate + H2O => L-Glutamate + L-Alanine  (cytosol)
   Genes: pepD [ECW_m0351]

9. UDP-N-acetylmuramate:L-alanyl-gamma-D-glutamyl-meso-diaminopimelate ligase
   L-alanine-D-glutamate-meso-2,6-diaminoheptanedioate + ATP + UDP-N-acetylmuramate => H+ + ADP + Phosphate + UDP-N-acetylmuramoyl-L-alanyl-D-gamma-glutamyl-meso-2,6-diaminopimelate  (cytosol)
   Genes: mpl [ECW_m4594]

10. GlcNAc-anhMurNAc transport in via proton symport (periplasm)
   H+ [periplasm] + N-Acetyl-D-glucosamine(anhydrous)N-Acetylmuramic acid [periplasm] => N-Acetyl-D-glucosamine(anhydrous)N-Acetylmuramic acid [cytosol] + H+ [cytosol]
   Genes: ampG [ECW_m0505]

11. N-Acetyl-D-glucosamine(anhydrous)N-Acetylmuramyl beta -1,4-N-acetylglucosaminidase
   H2O + N-Acetyl-D-glucosamine(anhydrous)N-Acetylmuramic acid => N-Acetyl-D-glucosamine + 1,6-anhydrous-N-Acetylmuramate  (cytosol)
   Genes: nagZ [ECW_m1215]

12. N-acetylglucosamine kinase, EC 2.7.1.59
   N-Acetyl-D-glucosamine + ATP => N-Acetyl-D-glucosamine 6-phosphate + H+ + ADP  (cytosol)
   Genes: nagK [ECW_m1227]

13. 1,6-anhydrous-N-Acetylmuramate kinase
   H2O + ATP + 1,6-anhydrous-N-Acetylmuramate => H+ + ADP + N-acetylmuramate 6-phosphate  (cytosol)
   Genes: anmK [ECW_m1808]

14. GlcNAc-anhMurNAc tripeptide transport in via proton symport (periplasm)
   N-Acetyl-D-glucosamine(anhydrous)N-Acetylmuramyl-tripeptide [periplasm] + H+ [periplasm] => N-Acetyl-D-glucosamine(anhydrous)N-Acetylmuramyl-tripeptide [cytosol] + H+ [cytosol]
   Genes: ampG [ECW_m0505]

15. N-Acetyl-D-glucosamine(anhydrous)N-Acetylmuramyl-tripeptide amidase
   H2O + N-Acetyl-D-glucosamine(anhydrous)N-Acetylmuramyl-tripeptide => L-alanine-D-glutamate-meso-2,6-diaminoheptanedioate + N-Acetyl-D-glucosamine(anhydrous)N-Acetylmuramic acid  (cytosol)
   Genes: ampD [ECW_m0107]

16. N-Acetyl-D-glucosamine(anhydrous)N-Acetylmuramyl-tripeptide beta -1,4-N-acetylglucosaminidase
   H2O + N-Acetyl-D-glucosamine(anhydrous)N-Acetylmuramyl-tripeptide => N-Acetyl-D-glucosamine + 1,6-anhydrous-N-Acetylmuramyl-tripeptide  (cytosol)
   Genes: nagZ [ECW_m1215]

17. Anhydrous-N-Acetylmuramyl-tripeptide amidase
   H2O + 1,6-anhydrous-N-Acetylmuramyl-tripeptide => 1,6-anhydrous-N-Acetylmuramate + L-alanine-D-glutamate-meso-2,6-diaminoheptanedioate  (cytosol)
   Genes: ampD [ECW_m0107]

18. N-Acetyl-D-glucosamine(anhydrous)N-Acetylmuramyl-tetrapeptide amidase (periplasm)
   H2O + N-Acetyl-D-glucosamine(anhydrous)N-Acetylmuramyl-tetrapeptide => N-Acetyl-D-glucosamine(anhydrous)N-Acetylmuramic acid + L-alanine-D-glutamate-meso-2,6-diaminoheptanedioate-D-alanine  (periplasm)
   Genes: amiA [ECW_m2663] or amiC [ECW_m3059] or amiB [ECW_m4531]

19. Tetrapeptide L,D-carboxypeptidase (periplasm)
   L-alanine-D-glutamate-meso-2,6-diaminoheptanedioate-D-alanine + H2O => L-alanine-D-glutamate-meso-2,6-diaminoheptanedioate + D-Alanine  (periplasm)

20. Tetrapeptide (LalaDgluMdapDala) transport via ABC system (periplasm)
   ATP [cytosol] + H2O [cytosol] + L-alanine-D-glutamate-meso-2,6-diaminoheptanedioate-D-alanine [periplasm] => L-alanine-D-glutamate-meso-2,6-diaminoheptanedioate-D-alanine [cytosol] + H+ [cytosol] + ADP [cytosol] + Phosphate [cytosol]
   Genes: oppA [ECW_m1335] and oppB [ECW_m1336] and oppC [ECW_m1337] and oppD [ECW_m1338] and oppF [ECW_m1339]

21. Tetrapeptide L,D-carboxypeptidase
   H2O + L-alanine-D-glutamate-meso-2,6-diaminoheptanedioate-D-alanine => D-Alanine + L-alanine-D-glutamate-meso-2,6-diaminoheptanedioate  (cytosol)
   Genes: ldcA [ECW_m1278]

22. UDP-N-acetylmuramate:L-alanyl-gamma-D-glutamyl-meso-diaminopimelate-D-alanine ligase
   L-alanine-D-glutamate-meso-2,6-diaminoheptanedioate-D-alanine + ATP + UDP-N-acetylmuramate => UDP-N-acetylmuramoyl-L-alanyl-D-gamma-glutamyl-meso-2,6-diaminopimelate-D-alanine + H+ + ADP + Phosphate  (cytosol)
   Genes: mpl [ECW_m4594]

23. UDP-N-acetylmuramoyl-L-alanyl-D-gamma-glutamyl-meso-2,6-diaminopimelate-D-alanine L,D-carboxypeptidase
   UDP-N-acetylmuramoyl-L-alanyl-D-gamma-glutamyl-meso-2,6-diaminopimelate-D-alanine + H2O => D-Alanine + UDP-N-acetylmuramoyl-L-alanyl-D-gamma-glutamyl-meso-2,6-diaminopimelate  (cytosol)
   Genes: ldcA [ECW_m1278]

24. N-Acetyl-D-glucosamine(anhydrous)N-Acetylmuramyl-tetrapeptide L,D-carboxypeptidase (periplasmic)
   H2O + N-Acetyl-D-glucosamine(anhydrous)N-Acetylmuramyl-tetrapeptide => D-Alanine + N-Acetyl-D-glucosamine(anhydrous)N-Acetylmuramyl-tripeptide  (periplasm)

25. GlcNAc-anhMurNAc tetrapeptide transport in via proton symport (periplasm)
   H+ [periplasm] + N-Acetyl-D-glucosamine(anhydrous)N-Acetylmuramyl-tetrapeptide [periplasm] => N-Acetyl-D-glucosamine(anhydrous)N-Acetylmuramyl-tetrapeptide [cytosol] + H+ [cytosol]
   Genes: ampG [ECW_m0505]

26. N-Acetyl-D-glucosamine(anhydrous)N-Acetylmuramyl-tetrapeptide amidase
   N-Acetyl-D-glucosamine(anhydrous)N-Acetylmuramyl-tetrapeptide + H2O => L-alanine-D-glutamate-meso-2,6-diaminoheptanedioate-D-alanine + N-Acetyl-D-glucosamine(anhydrous)N-Acetylmuramic acid  (cytosol)
   Genes: ampD [ECW_m0107]

27. N-Acetyl-D-glucosamine(anhydrous)N-Acetylmuramyl-tetrapeptide L,D-carboxypeptidase
   N-Acetyl-D-glucosamine(anhydrous)N-Acetylmuramyl-tetrapeptide + H2O => D-Alanine + N-Acetyl-D-glucosamine(anhydrous)N-Acetylmuramyl-tripeptide  (cytosol)
   Genes: ldcA [ECW_m1278]

28. N-Acetyl-D-glucosamine(anhydrous)N-Acetylmuramyl-tetrapeptide beta -1,4-N-acetylglucosaminidase
   N-Acetyl-D-glucosamine(anhydrous)N-Acetylmuramyl-tetrapeptide + H2O => N-Acetyl-D-glucosamine + 1,6-anhydrous-N-Acetylmuramyl-tetrapeptide  (cytosol)
   Genes: nagZ [ECW_m1215]

29. Anhydrous-N-Acetylmuramyl-tetrapeptide amidase
   1,6-anhydrous-N-Acetylmuramyl-tetrapeptide + H2O => 1,6-anhydrous-N-Acetylmuramate + L-alanine-D-glutamate-meso-2,6-diaminoheptanedioate-D-alanine  (cytosol)
   Genes: ampD [ECW_m0107]

30. Anhydrous-N-Acetylmuramyl-tetrapeptide L,D-carboxypeptidase
   H2O + 1,6-anhydrous-N-Acetylmuramyl-tetrapeptide => D-Alanine + 1,6-anhydrous-N-Acetylmuramyl-tripeptide  (cytosol)
   Genes: ldcA [ECW_m1278]

31. Murein D,D-endopeptidase (murein5px4p) (periplasm)
   Two disacharide linked murein units, pentapeptide crosslinked tetrapeptide (A2pm->D-ala) (middle of chain) + H2O => Two linked disacharide pentapeptide and tetrapeptide murein units (uncrosslinked, middle of chain)  (periplasm)
   Genes: dacB [ECW_m3454] or mepA [ECW_m2517] or pbpG [ECW_m2336]

32. Murein D,D-endopeptidase (murein4px4px4p) (periplasm)
   H2O + Three disacharide linked murein units (tetrapeptide crosslinked tetrapeptide (A2pm->D-ala) & tetrapeptide corsslinked tetrapeptide (A2pm->D-ala)) (middle of chain) => Three disacharide linked murein units (tetrapeptide crosslinked tetrapeptide (A2pm->D-ala), one uncrosslinked tetrapaptide) (middle of chain)  (periplasm)
   Genes: dacB [ECW_m3454] or mepA [ECW_m2517] or pbpG [ECW_m2336]

33. Murein lytic transglycosylase (murein4px4p4p) (periplasm)
   Three disacharide linked murein units (tetrapeptide crosslinked tetrapeptide (A2pm->D-ala), one uncrosslinked tetrapaptide) (middle of chain) => Two disacharide linked murein units, tetrapeptide corsslinked tetrapeptide (A2pm->D-ala) (middle of chain) + N-Acetyl-D-glucosamine(anhydrous)N-Acetylmuramyl-tetrapeptide  (periplasm)
   Genes: mltB [ECW_m2900] or emtA [ECW_m1279] or mltC [ECW_m3221] or mltF [ECW_m2786] or slt [ECW_m4754] or mltA [ECW_m3024]

34. Murein D,D-endopeptidase (murein4px4p) (periplasm)
   Two disacharide linked murein units, tetrapeptide corsslinked tetrapeptide (A2pm->D-ala) (middle of chain) + H2O => Two linked disacharide tetrapeptide murein units (uncrosslinked, middle of chain)  (periplasm)
   Genes: dacB [ECW_m3454] or mepA [ECW_m2517] or pbpG [ECW_m2336]

35. Murein lytic transglycosylase (murein4p4p) (periplasm)
   Two linked disacharide tetrapeptide murein units (uncrosslinked, middle of chain) => 2 N-Acetyl-D-glucosamine(anhydrous)N-Acetylmuramyl-tetrapeptide  (periplasm)
   Genes: mltF [ECW_m2786] or mltC [ECW_m3221] or slt [ECW_m4754] or mltA [ECW_m3024] or mltB [ECW_m2900] or emtA [ECW_m1279]

36. Murein L,D-endopeptidase (murein3px3p) (periplasm)
   H2O + Two disacharide linked murein units, tripeptide crosslinked tripeptide (A2pm->A2pm) (middle of chain) => Two linked disacharide tripeptide murein units (uncrosslinked, middle of chain)  (periplasm)

37. Murein lytic transglycosylase (murein3p3p) (periplasm)
   Two linked disacharide tripeptide murein units (uncrosslinked, middle of chain) => 2 N-Acetyl-D-glucosamine(anhydrous)N-Acetylmuramyl-tripeptide  (periplasm)
   Genes: emtA [ECW_m1279] or mltC [ECW_m3221] or mltF [ECW_m2786] or slt [ECW_m4754] or mltA [ECW_m3024] or mltB [ECW_m2900]

38. Murein L,D-endopeptidase (murein5px3p) (periplasm)
   H2O + Two disacharide linked murein units, pentapeptide corsslinked tripeptide (A2pm->A2pm) (middle of chain) => Two linked disacharide pentapeptide and tripeptide murein units (uncrosslinked, middle of chain)  (periplasm)

Genes: mppA, oppB, oppC, oppD, oppF, ldcA, oppA, nagK, ampD, amiA, amiC, amiB, nagZ, ampG, ddpX, ycjG, anmK, mpaA, pepD, dacB, mepA, pbpG, mltF, mltC, slt, mltA, mltB, emtA, mpl